1311573.5 (emmamglass/PATHGENN): Folate biosynthesis
Organism: Helicobacter pylori UM032
16 reactions and 15 genes.
The model file names no subsystems; reactions are grouped by the subsystem or pathway that their identifiers have in BiGG, VMH, KEGG or MetaCyc, so a group may be only a fragment of its pathway.
Gene identifiers with a prefix, such as heb:U063_1073, appear to be sequence matches in KEGG and can belong to other species.

1. Molybdenum Cofactor Biosynthesis Protein 1 (rxn24829_c), EC 4.1.99.18
   H2O + GTP -> 8-amino-2,12,12-trihydroxy-4,4a,5a,6,9,10,11,11a,12,12a-decahydro-[1,3,2]dioxaphosphinino[4',5':5,6]pyrano[3,2-g]pteridine 2-oxide + PPi + H+  (cytosol)
   Genes: heb:U063_1073 or hpyl:HPOK310_0576 or tpe:Tpen_0597

2. Dihydroneopterin Aldolase (rxn30368_c), EC 4.1.2.25
   Dihydroneopterin <-> Glycolaldehyde + 6-hydroxymethyl dihydropterin  (cytosol)
   Genes: hpyr:K747_03620

3. 2-Amino-4-hydroxy-6-hydroxymethyl-7,8-dihydropteridine:4- (rxn30369_c), EC 2.5.1.15
   6-hydroxymethyl dihydropterin + ABEE <-> H2O + Dihydropteroate  (cytosol)
   Genes: hpyr:K747_04865

4. 7,8-dihydrofolate synthetase (rxn19488_c), EC 6.3.2.12, 6.3.2.17
   ATP + L-Glutamate + Dihydropteroate -> Dihydrofolate + ADP + Phosphate + H+  (cytosol)
   Genes: hpyr:K747_08315

5. 2-amino-4-hydroxy-6-hydroxymethyldihydropteridine diphosphokinase (rxn30396_c), EC 2.7.6.3
   ATP + 6-hydroxymethyl dihydropterin <-> AMP + 2 H+ + 2-Amino-4-hydroxy-6-hydroxymethyl-7-8-dihydropteridinediphosphate  (cytosol)
   Genes: hpyr:K747_12175

6. (2-amino-4-hydroxy-7,8-dihydropteridin-6-yl)methyl-diphosphate:4-aminobenzoate 2-amino-4-hydroxydihydropteridine-6-methenyltransferase (rxn30380_c), EC 2.5.1.15
   ABEE + 2-Amino-4-hydroxy-6-hydroxymethyl-7-8-dihydropteridinediphosphate -> Dihydropteroate + PPi  (cytosol)
   Genes: hpyr:K747_04865

7. Aminodeoxychorismate Synthase (rxn20499_c), EC 2.6.1.85
   L-Glutamine + Chorismate <-> ADC + L-Glutamate  (cytosol)
   Genes: hpyr:K747_12275

8. Aminodeoxychorismate Lyase (rxn19071_c), EC 4.1.3.38
   ADC -> Pyruvate + H+ + ABEE  (cytosol)
   Genes: hpyr:K747_12275

9. Gtp 8,9-Hydrolase (rxn00302_c), EC 3.5.4.16
   H2O + GTP -> Formamidopyrimidine nucleoside triphosphate + H+  (cytosol)
   Genes: hpyr:K747_06285 or wsu:WS2117 or hpyr:K747_06120

10. Formamidopyrimidine Nucleoside Triphosphate Amidohydrolase (rxn03419_c), EC 3.5.4.16
   H2O + Formamidopyrimidine nucleoside triphosphate <-> 2,5-Diaminopyrimidine nucleoside triphosphate + Formate + H+  (cytosol)
   Genes: hpyr:K747_06285 or wsu:WS2117 or hpyr:K747_06120

11. 2,5-Diaminopyrimidine Nucleoside Triphosphate Mutase (rxn03421_c), EC 3.5.4.16
   2,5-Diaminopyrimidine nucleoside triphosphate <-> 2,5-Diamino-6-(5'-triphosphoryl-3',4'-trihydroxy-2'-oxopentyl)- amino-4-oxopyrimidine  (cytosol)
   Genes: hpyr:K747_06285 or wsu:WS2117 or hpyr:K747_06120

12. 2-Amino-4-Hydroxy-6-(Erythro-1,2,3-Trihydroxypropyl) Dihydropteridine Triphosphate Hydrolase (rxn03174_c), EC 3.5.4.16
   2,5-Diamino-6-(5'-triphosphoryl-3',4'-trihydroxy-2'-oxopentyl)- amino-4-oxopyrimidine -> H2O + 7,8-Dihydroneopterin 3'-triphosphate  (cytosol)
   Genes: hpyr:K747_06285 or wsu:WS2117 or hpyr:K747_06120

13. 2-Amino-4-Hydroxy-6-(Erythro-1,2,3-Trihydroxypropyl) Dihydropteridine Triphosphate Lyase (rxn02986_c), EC 4.2.3.12
   7,8-Dihydroneopterin 3'-triphosphate <-> Triphosphate + 6-Pyruvoyltetrahydropterin  (cytosol)
   Genes: hpye:HPOKI154_00385 or hpyr:K747_06265

14. 7,8-Dihydroneopterin 3'-Triphosphate Acetaldehyde-Lyase (6-Carboxy-5,6,7,8-Tetrahydropterin And Triphosphate-Forming) (rxn16806_c), EC 4.1.2.50
   H2O + 7,8-Dihydroneopterin 3'-triphosphate <-> 2-amino-4-oxo-3,4,5,6,7,8-hexahydropteridine-6-carboxylate + Acetaldehyde + H+ + Triphosphate  (cytosol)
   Genes: hpye:HPOKI154_00385 or hpyr:K747_06265

15. Dihydroneopterin triphosphate pyrophosphatase (rxn03173_c), EC 3.6.1.-, 3.6.1.67
   H2O + 7,8-Dihydroneopterin 3'-triphosphate -> Dihydroneopterin phosphate + PPi + H+  (cytosol)
   Genes: rev:HUE57_15185

16. 7-carboxy-7-carbaguanine:ammonia ligase (ADP-forming) (rxn16824_c), EC 6.3.4.20
   2-amino-4-oxo-4,7-dihydro-3H-pyrrolo[2,3-d]pyrimidine-5-carboxylate + ATP + NH3 -> 7-Cyano-7-deazaguanine + H2O + ADP + Phosphate + H+  (cytosol)
   Genes: hpyr:K747_07280

Genes: hpye:HPOKI154_00385, hpyr:K747_06265, heb:U063_1073, hpyl:HPOK310_0576, tpe:Tpen_0597, hpyr:K747_04865, rev:HUE57_15185, hpyr:K747_08315, hpyr:K747_03620, hpyr:K747_12275, hpyr:K747_06285, wsu:WS2117, hpyr:K747_06120, hpyr:K747_07280, hpyr:K747_12175